One subsystem of Lactobacillus plantarum strain RI-189 (Tjmoutinho/Lactobacillus), a genome-scale metabolic model of Lactiplantibacillus plantarum: 3 reactions and 1 gene.
The model file names no subsystems; reactions are grouped by the subsystem or pathway that their identifiers have in BiGG, VMH, KEGG or MetaCyc, so a group may be only a fragment of its pathway.

- H2O + NAD + Geranial ⇌ NADH + 2 H+ + Geranic acid in the cytosol. rxn07875 (EC 1.2.1.-, 1.2.1.86), encoded by 1590_._362_._peg_._489.
- H2O + NAD + (R)-(+)-Citronellal ⇌ NADH + 2 H+ + Citronellate in the cytosol. rxn07876 (EC 1.2.1.-), encoded by 1590_._362_._peg_._489.
- H2O + NAD + (S)-(-)-Citronellal ⇌ NADH + 2 H+ + Citronellate in the cytosol. rxn07885 (EC 1.2.1.-), encoded by 1590_._362_._peg_._489.

Subsystem: Geraniol degradation